data_sd07_AG (SysBioInra/RBApy): Peptidoglycan biosynthesis
Organism: Synechocystis sp. PCC 6803
10 reactions and 8 genes.

- ATP + D-Glutamate + UDP-N-acetylmuramoyl-L-alanine -> ADP + H+ + Phosphate + UDP-N-acetylmuramoyl-L-alanyl-D-glutamate in the cytosplasm. UDP-N-acetylmuramoyl-L-alanyl-D-glutamate synthetase (EC 6.3.2.9), encoded by sll2010.
- ATP + meso-2,6-Diaminoheptanedioate + UDP-N-acetylmuramoyl-L-alanyl-D-glutamate -> ADP + H+ + Phosphate + UDP-N-acetylmuramoyl-L-alanyl-D-gamma-glutamyl-meso-2,6-diaminopimelate in the cytosplasm. UDP-N-acetylmuramoyl-L-alanyl-D-glutamyl-meso-2,6-diaminopimelate synthetase (EC 6.3.2.13), encoded by slr0528.
- ATP + D-Alanyl-D-alanine + UDP-N-acetylmuramoyl-L-alanyl-D-gamma-glutamyl-meso-2,6-diaminopimelate -> ADP + H+ + Phosphate + UDP-N-acetylmuramoyl-L-alanyl-D-glutamyl-meso-2,6-diaminopimeloyl-D-alanyl-D-alanine in the cytosplasm. UDP-N-acetylmuramoyl-L-alanyl-D-glutamyl-meso-2,6-diaminopimeloyl-D-alanyl-D-alanine synthetase (EC 6.3.2.15), encoded by slr1351.
- Undecaprenyl phosphate + UDP-N-acetylmuramoyl-L-alanyl-D-glutamyl-meso-2,6-diaminopimeloyl-D-alanyl-D-alanine -> UMP + Undecaprenyl-diphospho-N-acetylmuramoyl-L-alanyl-D-glutamyl-meso-2,6-diaminopimeloyl-D-alanyl-D-alanine in the cytosplasm. phospho-N-acetylmuramoyl-pentapeptide-transferase (meso-2,6-diaminopimelate) (EC 2.7.8.13), encoded by sll0657.
- Undecaprenyl-diphospho-N-acetylmuramoyl-L-alanyl-D-glutamyl-meso-2,6-diaminopimeloyl-D-alanyl-D-alanine + UDP-N-acetyl-D-glucosamine -> H+ + UDP + Undecaprenyl-diphospho-N-acetylmuramoyl-(N-acetylglucosamine)-L-ala-D-glu-meso-2,6-diaminopimeloyl-D-ala-D-ala in the cytosplasm. UDP-N-acetylglucosamine-N-acetylmuramyl-(pentapeptide)pyrophosphoryl-undecaprenol N-acetylglucosamine transferase (EC 2.4.1.227), encoded by slr1656.
- Undecaprenyl-diphospho-N-acetylmuramoyl-(N-acetylglucosamine)-L-ala-D-glu-meso-2,6-diaminopimeloyl-D-ala-D-ala -> H+ + Peptidoglycan subunit of Synechocystis sp. PCC8603 + Undecaprenyl diphosphate in the cytosplasm. Peptidoglycan subunit synthesis Synechocystis sp. PCC6803, encoded by sll1833.
- Peptidoglycan subunit of Synechocystis sp. PCC8603 [cytosplasm] -> Peptidoglycan subunit of Synechocystis sp. PCC8603 [periplasm]. Flypase, encoded by slr0488.
- H2O + Undecaprenyl diphosphate -> H+ + Phosphate + Undecaprenyl phosphate in the cytosplasm. undecaprenyl-diphosphatase (EC 3.6.1.27), encoded by sll0210.
- ATP + D-Alanyl-D-alanine + Reduced ferredoxin + UDP-N-acetylmuramoyl-L-alanyl-gamma-D-glutamyl-L-lysine -> ADP + Phosphate + Oxidized ferredoxin + UDP-N-acetylmuramoyl-L-alanyl-gamma-D-glutamyl-L-lysyl-D-alanyl-D-alanine in the cytosplasm. UDP-N-acetylmuramoyl-L-alanyl-D-glutamyl-L-lysyl-D-alanyl-D-alanine synthetase (gamma-glutamate) (EC 6.3.2.10), encoded by slr1351.
- alpha-D-Galactose 1-phosphate + UDPglucose <-> UDPgalactose + D-Glucose 1-phosphate in the cytosplasm. UDPglucose--hexose-1-phosphate uridylyltransferase (EC 2.7.7.12), no gene assigned.

Genes: sll0657, slr0488, sll1833, slr0528, slr1656, sll2010, slr1351, sll0210